AGORA2 Salmonella enterica subsp enterica serovar Paratyphi A str ZJ98 53: Pyrimidine synthesis
Organism: Salmonella enterica subsp enterica serovar Paratyphi A str ZJ98 53
23 reactions and 18 genes.

- 2 ATP + L-glutamine + Water + Bicarbonate => 2 ADP + Carbamoyl phosphate + L-glutamate + 2 proton + hydrogenphosphate in the cytosol. Carbamoyl-Phosphate Synthase (Glutamine-Hydrolysing) (EC 6.3.5.5), encoded by 1072572.3.11_4.peg or 1072572.3.12_4.peg or 1072572.3.13_1.peg.
- L-aspartate + Carbamoyl phosphate => N-Carbamoyl-L-aspartate + proton + hydrogenphosphate in the cytosol. aspartate carbamoyltransferase (EC 2.1.3.2), encoded by 1072572.3.4457_5.peg.
- (S)-dihydroorotate + Water <=> N-Carbamoyl-L-aspartate + proton in the cytosol. Dihydroorotase (EC 3.5.2.3), encoded by 1072572.3.1748_6.peg.
- ATP + L-glutamine + Water + UTP => ADP + CTP + L-glutamate + 2 proton + hydrogenphosphate in the cytosol. CTP Synthase (Glutamine) (EC 6.3.4.2), encoded by 1072572.3.2900_19.peg.
- (S)-dihydroorotate + Ubiquinone-8 => Orotate + Ubiquinol-8 in the cytosol. dihydoorotic acid dehydrogenase (quinone8) (EC 1.3.5.2), encoded by 1072572.3.1861_12.peg.
- Orotate + 5-Phospho-alpha-D-ribose 1-diphosphate => Orotidine 5-phosphate + Diphosphate in the cytosol. Orotidine-5-phosphate pyrophosphate phosphoribosyltransferase (EC 2.4.2.10), encoded by 1072572.3.3734_13.peg.
- proton + Orotidine 5-phosphate => Carbon dioxide + UMP in the cytosol. Orotidine-5-Phosphate Decarboxylase (EC 4.1.1.23), encoded by 1072572.3.1189_14.peg.
- (S)-dihydroorotate + Menaquinone 8 => Menaquinol 8 + Orotate in the cytosol. dihydroorotic acid (menaquinone-8) (EC 1.3.5.2), encoded by 1072572.3.1861_12.peg.
- ATP + Uridine => ADP + proton + UMP in the cytosol. Uridine Kinase (ATP:Uridine) (EC 2.7.1.213, 2.7.1.48), encoded by ZJSPA_RS10215.
- Cytidine + dCTP => CMP + dCDP + proton in the cytosol. cytidine kinase (dCTP:Cytidine) (EC 2.7.1.48), encoded by ZJSPA_RS10215.
- Cytidine + dUTP => CMP + dUDP + proton in the cytosol. cytidine kinase (dUTP:Cytidine) (EC 2.7.1.48), encoded by ZJSPA_RS10215.
- Cytidine + dATP => CMP + dADP + proton in the cytosol. cytidine kinase (dATP:Cytidine) (EC 2.7.1.48), encoded by ZJSPA_RS10215.
- Cytidine + dGTP => CMP + dGDP + proton in the cytosol. cytidine kinase (dGTP:Cytidine) (EC 2.7.1.48), encoded by ZJSPA_RS10215.
- Cytidine + dTTP => CMP + dTDP + proton in the cytosol. cytidine kinase (dTTP:Cytidine) (EC 2.7.1.48), encoded by ZJSPA_RS10215.
- GTP + Uridine => GDP + proton + UMP in the cytosol. uridine kinase (GTP:Uridine) (EC 2.7.1.48), encoded by ZJSPA_RS10215.
- ITP(3-) + Uridine => proton + IDP(3-) + UMP in the cytosol. uridine kinase (ITP:Uridine) (EC 2.7.1.48), encoded by ZJSPA_RS10215.
- Uridine + UTP => proton + UDP + UMP in the cytosol. uridine kinase (UTP:Uridine) (EC 2.7.1.48), encoded by ZJSPA_RS10215.
- dCTP + Uridine => dCDP + proton + UMP in the cytosol. uridine kinase (dCTP:Uridine) (EC 2.7.1.48), encoded by ZJSPA_RS10215.
- dUTP + Uridine => dUDP + proton + UMP in the cytosol. uridine kinase (dUTP:Uridine) (EC 2.7.1.48), encoded by ZJSPA_RS10215.
- dATP + Uridine => dADP + proton + UMP in the cytosol. uridine kinase (dATP:Uridine) (EC 2.7.1.48), encoded by ZJSPA_RS10215.
- dGTP + Uridine => dGDP + proton + UMP in the cytosol. uridine kinase (dGTP:Uridine) (EC 2.7.1.48), encoded by ZJSPA_RS10215.
- dTTP + Uridine => dTDP + proton + UMP in the cytosol. uridine kinase (dTTP:Uridine) (EC 2.7.1.48), encoded by ZJSPA_RS10215.
- alpha-D-Ribose 5-phosphate + uracil <=> Water + Pseudouridine 5-phosphate in the cytosol. yUMP synthetase (EC 4.2.1.70), encoded by (ZJSPA_RS20835 and ZJSPA_RS09070) or (ZJSPA_RS09695 and ZJSPA_RS11995 and ZJSPA_RS14030 and ZJSPA_RS17905 and ZJSPA_RS14265 and ZJSPA_RS07245).

Genes: 1072572.3.4457_5.peg, 1072572.3.11_4.peg, 1072572.3.12_4.peg, 1072572.3.13_1.peg, 1072572.3.2900_19.peg, 1072572.3.1861_12.peg, 1072572.3.1748_6.peg, 1072572.3.1189_14.peg, 1072572.3.3734_13.peg, ZJSPA_RS10215, ZJSPA_RS20835, ZJSPA_RS09070, ZJSPA_RS09695, ZJSPA_RS11995, ZJSPA_RS14030, ZJSPA_RS17905, ZJSPA_RS14265, ZJSPA_RS07245